Limonene and pinene degradation in Lacticaseibacillus casei DSM 20011 = JCM 1134 = ATCC 393
Subsystem of 219334.4 (emmamglass/ProbioticsAndWomensHealth), a genome-scale metabolic model of Lacticaseibacillus casei DSM 20011 = JCM 1134 = ATCC 393. It holds 5 reactions and 2 genes.
The model file names no subsystems; reactions are grouped by the subsystem or pathway that their identifiers have in BiGG, VMH, KEGG or MetaCyc, so a group may be only a fragment of its pathway.
Identifiers like lmoi:VV02_16325 are KEGG genes, often of other species, which seem to stand in for this genome's matching genes.

reaction | equation | compartment | EC | gene rule | PMID
4-isopropenyl-7-methyloxepan-2-one lactonohydrolase | (4S,7R)-4-Isopropenyl-7-methyl-2-oxo-oxepanone + H2O => (3S)-6-Hydroxy-3-isopropenyl-heptanoate + H+ | cytosol | 3.1.1.83 | lmoi:VV02_16325 | -
limonene,NADPH:oxygen oxidoreductase | (+)-Limonene + NADPH + O2 + H+ => Limonene oxide + H2O + NADP | cytosol | 1.14.13.107 | psee:FRP1_26290 | -
(S)-limonene,NADH:oxygen oxidoreductase | Limonene + NADH + O2 + H+ => (4S)-Limonene-1,2-epoxide + H2O + NAD | cytosol | 1.14.13.107 | psee:FRP1_26290 | -
Limonene 1,2-Monooxygenase | NADH + O2 + H+ + (+)-Limonene => H2O + NAD + Limonene oxide | cytosol | 1.14.13.107 | psee:FRP1_26290 | -
(S)-limonene,NADPH:oxygen oxidoreductase | NADPH + O2 + H+ + Limonene => H2O + NADP + (4S)-Limonene-1,2-epoxide | cytosol | 1.14.13.107 | psee:FRP1_26290 | -

Genes: lmoi:VV02_16325, psee:FRP1_26290